Amino sugar and nucleotide sugar metabolism in Corynebacterium ulcerans (strain BR-AD22)
Subsystem of Path2Models BMID000000141648, a genome-scale metabolic model of Corynebacterium ulcerans (strain BR-AD22). It holds 29 reactions and 48 genes.
The model assigns no subsystems; reactions are grouped by the KEGG pathway of their KEGG reaction, so a group may be only a fragment of its pathway. Arrows are two-way because the pipeline did not curate directions.

1. UDP-glucose 4-epimerase, EC 5.1.3.2
   UDP-D-glucose(2-) ⇌ UDP-alpha-D-galactose  (intracellular)
   Genes: CULC22_01327 or MetaCyc_GHG6_1360_MONOMER
   KEGG R00291

2. UDP-glucose:alpha-D-galactose-1-phosphate uridylyltransferase, EC 2.7.7.12
   alpha-D-galactose 1-phosphate(2-) + UDP-D-glucose(2-) ⇌ alpha-D-glucose 1-phosphate(2-) + UDP-alpha-D-galactose  (intracellular)
   Genes: CULC22_00870
   KEGG R00955

3. alpha-D-Glucose 1-phosphate 1,6-phosphomutase, EC 5.4.2.10, 5.4.2.2, 5.4.2.5, 5.4.2.6, 5.4.2.8
   alpha-D-glucose 6-phosphate(2-) ⇌ alpha-D-glucose 1-phosphate(2-)  (intracellular)
   Genes: CULC22_01862 or MetaCyc_GHG6_1903_MONOMER
   KEGG R00959

4. UTP:alpha-D-glucose-1-phosphate uridylyltransferase, EC 2.7.7.9
   H(+) + diphosphate(3-) + UDP-D-glucose(2-) ⇌ H(+) + UTP (3-) + alpha-D-glucose 1-phosphate(2-)  (intracellular)
   Genes: CULC22_00723 or MetaCyc_GHG6_739_MONOMER
   KEGG R00289

5. ATP:alpha-D-glucose-1-phosphate adenylyltransferase, EC 2.7.7.27
   H(+) + ATP + alpha-D-glucose 1-phosphate(2-) ⇌ diphosphate(3-) + ADP-D-glucose  (intracellular)
   Genes: CULC22_00850 or MetaCyc_GHG6_868_MONOMER
   KEGG R00948

6. GTP:alpha-D-mannose-1-phosphate guanylyltransferase, EC 2.7.7.13
   H(+) + GTP + alpha-D-mannose 1-phosphate(2-) ⇌ diphosphate(3-) + GDP-alpha-D-mannose  (intracellular)
   Genes: CULC22_00562 or MetaCyc_GHG6_576_MONOMER
   KEGG R00885

7. GDP:D-mannose-1-phosphate guanylyltransferase, EC 2.7.7.22
   H(+) + GDP-alpha-D-mannose + phosphate ⇌ H(+) + GDP(2-) + alpha-D-mannose 1-phosphate(2-)  (intracellular)
   Genes: CULC22_00562
   KEGG R00883

8. D-mannose 6-phosphate 1,6-phosphomutase, EC 5.4.2.8
   alpha-D-mannose 1-phosphate(2-) ⇌ D-mannopyranose 6-phosphate(2-)  (intracellular)
   Genes: CULC22_00212 or CULC22_00525 or CULC22_00566 or MetaCyc_GHG6_220_MONOMER or MetaCyc_GHG6_471_MONOMER or MetaCyc_GHG6_539_MONOMER or MetaCyc_GHG6_580_MONOMER
   KEGG R01818

9. D-mannose-6-phosphate aldose-ketose-isomerase, EC 5.3.1.8
   beta-D-fructofuranose 6-phosphate(2-) ⇌ D-mannopyranose 6-phosphate(2-)  (intracellular)
   Genes: CULC22_00568 or MetaCyc_GHG6_582_MONOMER
   KEGG R00772, R01819

10. UTP:N-acetyl-alpha-D-glucosamine-1-phosphate uridylyltransferase, EC 2.7.7.23
   H(+) + diphosphate(3-) + UDP-N-acetyl-alpha-D-glucosamine(2-) ⇌ H(+) + UTP (3-) + N-acetyl-alpha-D-glucosamine 1-phosphate(2-)  (intracellular)
   Genes: CULC22_00763 or MetaCyc_GHG6_779_MONOMER
   KEGG R00416

11. Acetyl-CoA:D-glucosamine-1-phosphate N-acetyltransferase, EC 2.3.1.157
   H(+) + CoA + N-acetyl-alpha-D-glucosamine 1-phosphate(2-) ⇌ acetyl-CoA(4-) + alpha-D-glucosamine 1-phosphate(1-)  (intracellular)
   Genes: CULC22_00763 or MetaCyc_GHG6_779_MONOMER
   KEGG R05332

12. acetyl-CoA:D-glucosamine-6-phosphate N-acetyltransferase, EC 2.3.1.4
   H(+) + CoA + N-acetyl-D-glucosamine 6-phosphate ⇌ acetyl-CoA(4-) + 2-ammonio-2-deoxy-D-glucopyranose 6-phosphate(1-)  (intracellular)
   Genes: CULC22_02298
   KEGG R02058

13. L-glutamine:D-fructose-6-phosphate isomerase (deaminating), EC 2.6.1.16
   L-glutamine zwitterion + beta-D-fructofuranose 6-phosphate(2-) ⇌ 2-ammonio-2-deoxy-D-glucopyranose 6-phosphate(1-) + L-glutamate  (intracellular)
   Genes: CULC22_01609 or CULC22_02297 or MetaCyc_GHG6_1645_MONOMER
   KEGG R00768

14. D-glucosamine-6-phosphate aminohydrolase (ketol isomerizing), EC 3.5.99.6
   H2O + 2-ammonio-2-deoxy-D-glucopyranose 6-phosphate(1-) ⇌ NH4(+) + beta-D-fructofuranose 6-phosphate(2-)  (intracellular)
   Genes: CULC22_02297 or CULC22_01609 or MetaCyc_GHG6_2345_MONOMER
   KEGG R00765

15. alpha-D-Glucose 6-phosphate ketol-isomerase, EC 5.3.1.9
   beta-D-fructofuranose 6-phosphate(2-) ⇌ alpha-D-glucose 6-phosphate(2-)  (intracellular)
   Genes: CULC22_00694 or MetaCyc_GHG6_710_MONOMER
   KEGG R02740

16. ATP:alpha-D-glucose 6-phosphotransferase, EC 2.7.1.1, 2.7.1.2
   H(+) + alpha-D-glucose 6-phosphate(2-) + ADP ⇌ ATP + alpha-D-glucose  (intracellular)
   Genes: CULC22_01535 or CULC22_02300 or CULC22_01317
   KEGG R01786

17. Polyphosphate:D-glucose 6-phosphotransferase, EC 2.7.1.63
   an oligophosphate + alpha-D-glucose ⇌ an oligophosphate + alpha-D-glucose 6-phosphate(2-)  (intracellular)
   Genes: CULC22_01317 or CULC22_01535 or CULC22_02300
   KEGG R02189

18. N-Acetyl-D-glucosamine-6-phosphate amidohydrolase, EC 3.5.1.25
   H2O + N-acetyl-D-glucosamine 6-phosphate ⇌ acetate + 2-ammonio-2-deoxy-D-glucopyranose 6-phosphate(1-)  (intracellular)
   Genes: CULC22_02298 or MetaCyc_GHG6_2346_MONOMER
   KEGG R02059

19. D-Glucosamine 1-phosphate 1,6-phosphomutase, EC 5.4.2.10, 5.4.2.2
   alpha-D-glucosamine 1-phosphate(1-) ⇌ 2-ammonio-2-deoxy-D-glucopyranose 6-phosphate(1-)  (intracellular)
   Genes: CULC22_00457 or MetaCyc_GHG6_471_MONOMER
   KEGG R02060

20. UTP:alpha-D-galactose-1-phosphate uridylyltransferase, EC 2.7.7.10
   H(+) + diphosphate(3-) + UDP-alpha-D-galactose ⇌ H(+) + UTP (3-) + alpha-D-galactose 1-phosphate(2-)  (intracellular)
   Genes: CULC22_00870 or MetaCyc_GHG6_888_MONOMER
   KEGG R00502

21. ATP:D-galactose 1-phosphotransferase, EC 2.7.1.6
   H(+) + alpha-D-galactose 1-phosphate(2-) + ADP ⇌ ATP + D-galactopyranose  (intracellular)
   Genes: CULC22_00871 or CULC22_01587
   KEGG R01092

22. Phosphoenolpyruvate:UDP-N-acetyl-D-glucosamine 1-carboxyvinyl-transferase, EC 2.5.1.7
   UDP-N-acetyl-alpha-D-glucosamine(2-) + phosphoenolpyruvate ⇌ UDP-N-acetyl-3-O-(1-carboxylatovinyl)-alpha-D-glucosamine + phosphate  (intracellular)
   Genes: CULC22_01870 or MetaCyc_GHG6_1911_MONOMER
   KEGG R00660

23. UDP-N-acetylmuramate:NADP+ oxidoreductase, EC 1.1.1.158
   H(+) + NADH(2-) + UDP-N-acetyl-3-O-(1-carboxylatovinyl)-alpha-D-glucosamine ⇌ UDP-N-acetyl-alpha-D-muramate + NAD(+)  (intracellular)
   Genes: CULC22_00302
   KEGG R03191

24. UDP-glucose:NAD+ 6-oxidoreductase, EC 1.1.1.22
   H2O + UDP-D-glucose(2-) + 2 NAD(+) ⇌ 3 H(+) + 2 NADH(2-) + UDP-alpha-D-glucuronate(3-)  (intracellular)
   Genes: CULC22_02160 or MetaCyc_GHG6_2207_MONOMER
   KEGG R00286

25. UDP-N-acetylmuramate:NADP+ oxidoreductase, EC 1.1.1.158
   H(+) + UDP-N-acetyl-3-O-(1-carboxylatovinyl)-alpha-D-glucosamine + NADPH ⇌ NADP(+) + UDP-N-acetyl-alpha-D-muramate  (intracellular)
   Genes: CULC22_00302 or MetaCyc_GHG6_312_MONOMER
   KEGG R03192

26. N-Acetyl-D-glucosamine 6-phosphate 2-epimerase, EC 5.1.3.9
   N-acetyl-D-glucosamine 6-phosphate ⇌ N-acetyl-D-mannosamine-6-phosphate  (intracellular)
   Genes: CULC22_02299 or MetaCyc_GHG6_2347_MONOMER
   KEGG R02087

27. ATP:N-acyl-D-mannosamine 6-phosphotransferase, EC 2.7.1.59, 2.7.1.60
   H(+) + N-acetyl-D-mannosamine-6-phosphate + ADP ⇌ ATP + N-acetyl-alpha-D-mannosamine  (intracellular)
   Genes: MetaCyc_GHG6_1568_MONOMER
   KEGG R02705

28. chitobiose N-acetylglucosaminohydrolase, EC 3.2.1.52
   N,N'-diacetylchitobiose + H2O ⇌ 2 N-acetyl-D-glucosamine  (intracellular)
   Genes: CULC22_02170
   KEGG R00022, R06141

29. Protein-N(pai)-phosphohistidine:sugar N(pai)-phosphotransferase, EC 2.7.1.69
   2 H(+) + N-acetyl-D-glucosamine 6-phosphate + Protein histidine ⇌ N-acetyl-D-glucosamine + Protein N(pi)-phospho-L-histidine  (intracellular)
   Genes: CULC22_00168
   KEGG R05199

Genes: CULC22_00694, MetaCyc_GHG6_710_MONOMER, CULC22_01862, MetaCyc_GHG6_1903_MONOMER, CULC22_01535, CULC22_02300, CULC22_01317, CULC22_00723, MetaCyc_GHG6_739_MONOMER, CULC22_02160, MetaCyc_GHG6_2207_MONOMER, CULC22_00568, MetaCyc_GHG6_582_MONOMER, CULC22_00212, CULC22_00525, CULC22_00566, MetaCyc_GHG6_220_MONOMER, MetaCyc_GHG6_471_MONOMER, MetaCyc_GHG6_539_MONOMER, MetaCyc_GHG6_580_MONOMER, CULC22_00562, MetaCyc_GHG6_576_MONOMER, CULC22_01327, MetaCyc_GHG6_1360_MONOMER, CULC22_00870, CULC22_00871, CULC22_01587, CULC22_01609, CULC22_02297, MetaCyc_GHG6_1645_MONOMER, CULC22_00850, MetaCyc_GHG6_868_MONOMER, CULC22_00763, MetaCyc_GHG6_779_MONOMER, MetaCyc_GHG6_2345_MONOMER, CULC22_02298, MetaCyc_GHG6_2346_MONOMER, CULC22_00457, CULC22_01870, MetaCyc_GHG6_1911_MONOMER, CULC22_00302, MetaCyc_GHG6_312_MONOMER, CULC22_02299, MetaCyc_GHG6_2347_MONOMER, CULC22_02170, CULC22_00168, MetaCyc_GHG6_888_MONOMER, MetaCyc_GHG6_1568_MONOMER